Pyrimidine catabolism in Streptococcus agalactiae FSL S3 023
Subsystem of AGORA2 Streptococcus agalactiae FSL S3 023, a genome-scale metabolic model of Streptococcus agalactiae FSL S3 023, version 2.01. It holds 12 reactions and 13 genes.

- 2-Deoxy-5-hydroxymethylcytidine-5-diphosphate + ATP ⇌ 2-Deoxy-5-hydroxymethylcytidine-5-triphosphate + ADP in the cytosol. ATP:2-deoxy-5-hydroxymethylcytidine-5-diphosphate phosphotransferase, encoded by WP_000438314.1.
- dCMP + H2O + H+ → dUMP + Ammonium in the cytosol. dCMP deaminase irreversible, encoded by SAG0036_RS115435.
- dUMP + H2O → Deoxyuridine + phosphate in the cytosol. 5-Nucleotidase (dUMP) (EC 3.1.3.5, 3.1.3.89), encoded by SAG0036_RS114400.
- dCTP + 2 H2O → dUMP + Ammonium + Diphosphate in the cytosol. dCTP aminohydrolase (dUMP-forming), encoded by WP_000526762.1 or SAG0036_RS113930.
- dUTP + H2O → dUMP + H+ + Diphosphate in the cytosol. DUTP Diphosphatase (EC 3.6.1.-, 3.6.1.23, 3.6.1.9), encoded by (SAG0036_RS110845 or WP_000049186.1) or (SAG0036_RS110710 or WP_000905327.1).
- H2O + UMP → phosphate + Uridine in the cytosol. 5-Nucleotidase (UMP) (EC 3.1.3.5), encoded by SAG0036_RS114400.
- phosphate + Uridine ⇌ alpha-D-Ribose 1-phosphate + uracil in the cytosol. Pyrimidine-Nucleoside Phosphorylase (Uracil) (EC 2.4.2.2, 2.4.2.3), encoded by SAG0036_RS119340 or udp [WP_001182060.1] or SAG0036_RS119650.
- dCMP + H2O → Deoxycytidine + phosphate in the cytosol. 5-Nucleotidase (dCMP) (EC 3.1.3.5, 3.1.3.89), encoded by SAG0036_RS114400.
- Deoxycytidine + H2O + H+ → Deoxyuridine + Ammonium in the cytosol. Deoxycytidine Deaminase (EC 3.5.4.5), encoded by (SAG0036_RS113930 or WP_000526762.1) or SAG0036_RS118440.
- CMP + H2O → Cytidine + phosphate in the cytosol. 5-Nucleotidase (CMP) (EC 3.1.3.5, 3.1.3.91), encoded by SAG0036_RS114400.
- Cytidine + H2O + H+ → Ammonium + Uridine in the cytosol. Cytidine Deaminase (EC 3.5.4.5), encoded by (WP_000526762.1 or SAG0036_RS113930) or SAG0036_RS118440.
- dTMP + H2O → phosphate + Thymidine in the cytosol. 5-Nucleotidase (dTMP) (EC 3.1.3.35, 3.1.3.5, 3.1.3.89), encoded by SAG0036_RS114400.

Genes: WP_000438314.1, WP_000526762.1, SAG0036_RS113930, SAG0036_RS118440, SAG0036_RS115435, SAG0036_RS110845, WP_000049186.1, SAG0036_RS110710, WP_000905327.1, SAG0036_RS114400, SAG0036_RS119340, udp, SAG0036_RS119650